AGORA 1.03 Faecalibacterium cf. prausnitzii KLE1255: Unassigned
Organism: Faecalibacterium cf. prausnitzii KLE1255
4 reactions and 5 genes.

- H+ + Oxaloacetate => CO2 + pyruvate in the cytosol. Oxaloacetate Decarboxylase (EC 1.1.1.38, 1.1.1.40, 4.1.1.3), encoded by 748224.3.peg.1083 or 748224.3.peg.653 or 748224.3.peg.816.
- ATP + D-glycerate => 3-Phospho-D-glycerate + ADP + H+ in the cytosol. ATP:(R)-Glycerate 3-Phosphotransferase Ec:2.7.1.31, encoded by 748224.3.peg.106.
- Isocitrate + NADP+ <=> oxalatosuccinate(3-) + H+ + NADPH in the cytosol. Isocitrate:NADP+ Oxidoreductase (Decarboxylating) Ec:1.1.1.42, encoded by 748224.3.peg.157.
- oxalatosuccinate(3-) + H+ => 2-Oxoglutarate + CO2 in the cytosol. Oxalosuccinate:NADP+ Oxidoreductase (Decarboxylating) Ec:1.1.1.42, encoded by 748224.3.peg.157.

Genes: 748224.3.peg.1083, 748224.3.peg.653, 748224.3.peg.816, 748224.3.peg.157, 748224.3.peg.106